Cardiolipin Biosynthesis CL(16:0/18:2(9Z,12Z)/18:1(9Z)/18:1(9Z)) (SMP0068727, PW069740)

Organism: Mus musculus
Category: Metabolic

Reactions and transport:
1. NADH + Dihydroxyacetone phosphate + Hydrogen Ion => NAD + Glycerol 3-phosphate; catalysed by Glycerol-3-phosphate dehydrogenase [NAD(+)], cytoplasmic (Gpd1)
2. Palmityl-CoA + Glycerol 3-phosphate => Coenzyme A + LPA(16:0/0:0); catalysed by Glycerol-3-phosphate acyltransferase 1, mitochondrial (Gpam)
3. Linoleoyl-CoA + LPA(16:0/0:0) => Coenzyme A + PA(16:0/18:2(9Z,12Z)); catalysed by 1-acyl-sn-glycerol-3-phosphate acyltransferase epsilon (Agpat5)
4. Transport: PA(16:0/18:2(9Z,12Z)) [Mitochondrial Outer Membrane] => PA(16:0/18:2(9Z,12Z)) [Mitochondrial Inner Membrane]
5. Cytidine triphosphate + PA(16:0/18:2(9Z,12Z)) => CDP-DG(16:0/18:2(9Z,12Z)) + Pyrophosphate; catalysed by Phosphatidate cytidylyltransferase 2 (Cds2); EC 2.7.7.41
6. CDP-DG(16:0/18:2(9Z,12Z)) + Glycerol 3-phosphate => Cytidine monophosphate + PGP(16:0/18:2(9Z,12Z)); catalysed by CDP-diacylglycerol--glycerol-3-phosphate 3-phosphatidyltransferase, mitochondrial (Pgs1); EC 2.7.8.5
7. Water + PGP(16:0/18:2(9Z,12Z)) => PG(16:0/18:2(9Z,12Z)) + Phosphate; catalysed by Phosphatidylglycerophosphatase and protein-tyrosine phosphatase 1 (Ptpmt1)
8. CDP-DG(18:1(9Z)/18:1(9Z)) + PG(16:0/18:2(9Z,12Z)) => Cytidine monophosphate + CL(16:0/18:2(9Z,12Z)/18:1(9Z)/18:1(9Z)); catalysed by Cardiolipin synthase (CMP-forming) (Crls1)

Linked pathways:
Glycolysis via Dihydroxyacetone phosphate

Proteins:
Glycerol-3-phosphate acyltransferase 1, mitochondrial (Gpam, Q61586); Phosphatidylglycerophosphatase and protein-tyrosine phosphatase 1 (Ptpmt1, Q66GT5); CDP-diacylglycerol--glycerol-3-phosphate 3-phosphatidyltransferase, mitochondrial (Pgs1, Q8BHF7); Phosphatidate cytidylyltransferase 2 (Cds2, Q99L43); 1-acyl-sn-glycerol-3-phosphate acyltransferase epsilon (Agpat5, Q9D1E8); Cardiolipin synthase (CMP-forming) (Crls1, Q80ZM8); Glycerol-3-phosphate dehydrogenase [NAD(+)], cytoplasmic (Gpd1, P13707)

Metabolites:
CDP-DG(16:0/18:2(9Z,12Z)); CDP-DG(18:1(9Z)/18:1(9Z)); CL(16:0/18:2(9Z,12Z)/18:1(9Z)/18:1(9Z)); Coenzyme A; Cytidine monophosphate; Cytidine triphosphate; Dihydroxyacetone phosphate; Glycerol 3-phosphate; Hydrogen Ion; LPA(16:0/0:0); Linoleoyl-CoA; NAD; NADH; PA(16:0/18:2(9Z,12Z)); PG(16:0/18:2(9Z,12Z)); PGP(16:0/18:2(9Z,12Z)); Palmityl-CoA; Phosphate; Pyrophosphate; Water

Description:
Cardiolipin (CL) is an important component of the inner mitochondrial membrane where it constitutes about 20% of the total lipid composition. It is essential for the optimal function of numerous enzymes that are involved in mitochondrial energy metabolism (Wikipedia). Cardiolipin biosynthesis occurs mainly in the mitochondria, but there also exists an alternative synthesis route for CDP-diacylglycerol that takes place in the endoplasmic reticulum. This second route may supplement this pathway. All membrane-localized enzymes are coloured dark green in the image. First, dihydroxyacetone phosphate (or glycerone phosphate) from glycolysis is used by the cytosolic enzyme glycerol-3-phosphate dehydrogenase [NAD(+)] to synthesize sn-glycerol 3-phosphate. Second, the mitochondrial outer membrane enzyme glycerol-3-phosphate acyltransferase esterifies an acyl-group to the sn-1 position of sn-glycerol 3-phosphate to form 1-acyl-sn-glycerol 3-phosphate (lysophosphatidic acid or LPA). Third, the enzyme 1-acyl-sn-glycerol-3-phosphate acyltransferase converts LPA into phosphatidic acid (PA or 1,2-diacyl-sn-glycerol 3-phosphate) by esterifying an acyl-group to the sn-2 position of the glycerol backbone. PA is then transferred to the inner mitochondrial membrane to continue cardiolipin synthesis. Fourth, magnesium-dependent phosphatidate cytidylyltransferase catalyzes the conversion of PA into CDP-diacylglycerol. Fifth, CDP-diacylglycerol--glycerol-3-phosphate 3-phosphatidyltransferase synthesizes phosphatidylglycerophosphate (PGP). Sixth, phosphatidylglycerophosphatase and protein-tyrosine phosphatase dephosphorylates PGP to form phosphatidylglycerol (PG). Last, cardiolipin synthase catalyzes the synthesis of cardiolipin by transferring a phosphatidyl group from a second CDP-diacylglycerol to PG. It requires a divalent metal cation cofactor.